ArabidopsisCoreModel_any_kinetic (ankueken/network_reduction_by_balanced_complexes): proline degradation
Organism: Arabidopsis thaliana
10 reactions and 3 genes.

1. Pro dehydrogenase (ProDHNAD_m_f), EC 1.5.99.8
   NAD+ + Proline => 2 H+, proton + NADH + 1-Pyrroline-5-carboxylate  (mitochondria)
   Genes: ERD5 [AT3G30775] or AT5G38710

2. Pro dehydrogenase (ProDHNAD_m_b), EC 1.5.99.8
   2 H+, proton + NADH + 1-Pyrroline-5-carboxylate => NAD+ + Proline  (mitochondria)
   Genes: ERD5 [AT3G30775] or AT5G38710

3. Pro dehydrogenase (ProDHNADP_m_f), EC 1.5.99.8
   NADP+ + Proline => 2 H+, proton + NADPH + 1-Pyrroline-5-carboxylate  (mitochondria)
   Genes: ERD5 [AT3G30775] or AT5G38710

4. Pro dehydrogenase (ProDHNADP_m_b), EC 1.5.99.8
   2 H+, proton + NADPH + 1-Pyrroline-5-carboxylate => NADP+ + Proline  (mitochondria)
   Genes: ERD5 [AT3G30775] or AT5G38710

5. P5C dehydrogenase (P5CDHNAD_m_b), EC 1.5.1.12
   H+, proton + NADH + Glutamate => NAD+ + 2 H2O, water + 1-Pyrroline-5-carboxylate  (mitochondria)
   Genes: ALDH12A1 [AT5G62530]

6. P5C dehydrogenase (P5CDHNAD_m_f), EC 1.5.1.12
   NAD+ + 2 H2O, water + 1-Pyrroline-5-carboxylate => H+, proton + NADH + Glutamate  (mitochondria)
   Genes: ALDH12A1 [AT5G62530]

7. P5C dehydrogenase (P5CDHNADP_m_b), EC 1.5.1.12
   H+, proton + NADPH + Glutamate => 2 H2O, water + NADP+ + 1-Pyrroline-5-carboxylate  (mitochondria)
   Genes: ALDH12A1 [AT5G62530]

8. P5C dehydrogenase (P5CDHNADP_m_f), EC 1.5.1.12
   2 H2O, water + NADP+ + 1-Pyrroline-5-carboxylate => H+, proton + NADPH + Glutamate  (mitochondria)
   Genes: ALDH12A1 [AT5G62530]

9. P5C dehydrogenase (P5CDHNAD_h_f), EC 1.5.1.12
   2 H2O, water + NAD+ + 1-Pyrroline-5-carboxylate => H+, proton + NADH + Glutamate  (chloroplast)
   Genes: ALDH12A1 [AT5G62530]

10. P5C dehydrogenase (P5CDHNAD_h_b), EC 1.5.1.12
   H+, proton + NADH + Glutamate => 2 H2O, water + NAD+ + 1-Pyrroline-5-carboxylate  (chloroplast)
   Genes: ALDH12A1 [AT5G62530]